beta-Alanine Metabolism (SMP0429299)

Organism: Oxalobacter formigenes OXCC13
Category: Metabolite Pathway / Metabolic
Propagated by homology from SMP0000915

Description:
Beta-Alanine metabolism starts as a product of aspartate metabolism. Aspartate is decarboxylated by aspartate 1-decarboxylase, releasing carbon dioxide and beta-alanine. Beta-Alanine is then metabolized through a pantothenate synthease resulting in pantothenic acid. Pantothenic acid then undergoes phosphorylation through an ATP-driven pantothenate kinase, resulting in D-4-phosphopantothenate. Pantothenate, vitamin B5, is a precursor for synthesis of 4'-phosphopantetheine moiety of coenzyme A and acyl carrier protein. Plants and microorganisms can synthesize pantothenate de novo, but animals must obtain it from diet. Enzymes of beta-alanine metabolism are targets for anti-microbial drugs.